Leukotriene metabolism in Homo sapiens (part 1 of 2)
Subsystem of blankName (saracardoso/Metabolic_Models), a genome-scale metabolic model of Homo sapiens. It holds 169 reactions and 205 genes.

- H+ + leukotriene C4 -> 5-L-gamma-glutamyl + LTD4 in the extracellular. MAR01084 (EC 2.3.2.2), encoded by GGT5 or GGT1 or GGTLC2 or GGT7 or GGT2P or GGTLC1 or GGT6. PMID 6122208. Closed in the default model.
- H2O + LTD4 -> glycine + leukotriene E4 in the extracellular. MAR01085 (EC 3.4.13.19), encoded by DPEP1 or DPEP3 or DPEP2. PMID 3563417, 6293969. Closed in the default model.
- CoA + H+ + N-acetyl-LTE4 <-> acetyl-CoA + leukotriene E4 in the cytosol. MAR01088 (EC 2.3.1.-), encoded by ZDHHC6 or HHAT or LPCAT2 or NAT14 or SH3GLB1 or ZDHHC8 or PNPLA3 or NAA10 or PORCN or ZDHHC15 or PLA2G15 or ZDHHC2 or YKT6 or NAT9 or NAA40 or LPCAT3 or NAA50 or NAA60 or LPGAT1 or MBOAT7 or PLAAT2 or NAT10 or ZDHHC4 or ESCO1 or MBOAT2 or NAT8 or LIPT1 or LPCAT1 or ZDHHC7 or ZDHHC5 or ZDHHC1 or ZDHHC12 or ZDHHC3 or ZDHHC19 or NAT16 or ZDHHC16 or ESCO2 or MBOAT1 or LCLAT1 or NAA20 or ZDHHC24 or ZDHHC14 or ZDHHC21 or LPCAT4 or ZDHHC13 or ZDHHC22 or MBOAT4 or ZDHHC20 or DGAT2L6 or ZDHHC23 or SATL1 or ZDHHC17 or ZDHHC9 or ZDHHC11 or GLYATL3 or ZDHHC18 or ZDHHC11B or NAA80. PMID 9870464, 9755286, 10833489, 9526099.
- H+ + leukotriene E4 -> 11-trans-LTE4 in the cytosol. MAR01087, no gene assigned.
- CoA + H+ + N-acetyl-LTE4 <-> acetyl-CoA + leukotriene E4 in the nucleus. MAR01091 (EC 2.3.1.-), encoded by ZDHHC6 or HHAT or LPCAT2 or NAT14 or SH3GLB1 or ZDHHC8 or PNPLA3 or NAA10 or PORCN or ZDHHC15 or PLA2G15 or ZDHHC2 or YKT6 or NAT9 or NAA40 or LPCAT3 or NAA50 or NAA60 or LPGAT1 or MBOAT7 or PLAAT2 or NAT10 or ZDHHC4 or ESCO1 or MBOAT2 or NAT8 or LIPT1 or LPCAT1 or ZDHHC7 or ZDHHC5 or ZDHHC1 or ZDHHC12 or ZDHHC3 or ZDHHC19 or NAT16 or ZDHHC16 or ESCO2 or MBOAT1 or LCLAT1 or NAA20 or ZDHHC24 or ZDHHC14 or ZDHHC21 or LPCAT4 or ZDHHC13 or ZDHHC22 or MBOAT4 or ZDHHC20 or DGAT2L6 or ZDHHC23 or SATL1 or ZDHHC17 or ZDHHC9 or ZDHHC11 or GLYATL3 or ZDHHC18 or ZDHHC11B or NAA80. PMID 9870464, 9755286, 10833489, 9526099.
- 5,6-epoxytetraene + H2O + NADP+ -> H+ + leukotriene A4 + NADPH + O2 in the cytosol. MAR01093 (EC 1.13.11.31, 1.13.11.34), encoded by ALOX5 or ALOX12. PMID 10224163, 9870464, 11323741. Closed in the default model.
- H2O + leukotriene A4 -> leukotriene B4 in the cytosol. MAR01080 (EC 3.3.2.6, 3.4.11.6), encoded by LTA4H or RNPEP. PMID 6490615, 2995393.
- leukotriene B4 + NAD+ -> 12-keto-LTB4 + H+ + NADH in the cytosol. MAR01100 (EC 1.1.1.184), encoded by DHRS4 or CBR1 or CBR3. PMID 9862787, 11368003, 9799565.
- 12-keto-LTB4 + H+ + NADPH + O2 -> 12-oxo-20-hydroxy-LTB4 + H2O + NADP+ in the cytosol. MAR01107 (EC 1.14.13.30), encoded by CYP4F11 or CYP4F22 or CYP4F2 or CYP4F8 or CYP4F3. PMID 9799565, 9862787, 11368003.
- 12-oxo-20-hydroxy-LTB4 + H+ + NADPH + O2 -> 12-oxo-20-dihydroxy-LTB4 + H2O + NADP+ in the cytosol. MAR01109 (EC 1.14.13.30), encoded by CYP4F11 or CYP4F22 or CYP4F2 or CYP4F8 or CYP4F3. PMID 9799565, 9862787, 11368003.
- 12-oxo-20-dihydroxy-LTB4 + H+ + NADPH + O2 -> 12-oxo-20-trihydroxy-LTB4 + H2O + NADP+ in the cytosol. MAR01111 (EC 1.14.13.30), encoded by CYP4F11 or CYP4F22 or CYP4F2 or CYP4F8 or CYP4F3. PMID 9799565, 9862787, 11368003.
- 12-oxo-20-carboxy-LTB4 + H+ + H2O <-> 12-oxo-20-trihydroxy-LTB4 in the cytosol. MAR01114, no gene assigned. PMID 9799565, 9862787, 11368003.
- 12,20-dioxo-LTB4 + H2O <-> 12-oxo-20-dihydroxy-LTB4 in the cytosol. MAR01113, no gene assigned. PMID 9799565, 9862787, 11368003.
- 12-keto-LTB4 + GSH <-> 12-oxo-c-LTB3 in the cytosol. MAR01119 (EC 2.5.1.18), encoded by MGST1 or GSTO2 or GSTP1 or MGST2 or GSTT2 or GSTZ1 or GSTT2B or GSTM1 or GSTM5 or GSTM3 or MGST3 or PTGES or GSTO1 or HPGDS or GSTM4 or GSTA4 or GSTA3 or GSTA5 or GSTK1 or GSTM2 or GSTA1 or GSTA2. PMID 8244977.
- 10,11-dihydro-12R-hydroxy-LTC4 + NADP+ <-> 12-oxo-c-LTB3 + H+ + NADPH in the cytosol. MAR01123 (EC 1.1.1.184), encoded by DHRS4 or CBR1 or CBR3. PMID 8244977.
- 12-keto-LTB4 + H+ + NADH -> 10,11-dihydro-12-oxo-LTB4 + NAD+ in the cytosol. MAR01228 (EC 1.3.1.-), encoded by PTGR1 or HSD17B12 or TECRL. PMID 9862787, 8244977.
- 10,11-dihydro-12-oxo-LTB4 + H+ + NADPH -> 10,11-dihydro-LTB4 + NADP+ in the cytosol. MAR01231 (EC 1.1.1.184), encoded by DHRS4 or CBR1 or CBR3. PMID 9862787, 8244977. Closed in the default model.
- 10,11-dihydro-LTB4 + H+ + NADPH + O2 -> 20-OH-10,11-dihydro-LTB4 + H2O + NADP+ in the cytosol. MAR01234 (EC 1.14.13.30), encoded by CYP4F11 or CYP4F22 or CYP4F2 or CYP4F8 or CYP4F3. PMID 9862787, 8244977. Closed in the default model.
- 20-OH-10,11-dihydro-LTB4 + H+ + NADPH + O2 -> 10,11-dihydro-20-dihydroxy-LTB4 + H2O + NADP+ in the cytosol. MAR01236 (EC 1.14.13.30), encoded by CYP4F11 or CYP4F22 or CYP4F2 or CYP4F8 or CYP4F3. PMID 9862787, 8244977. Closed in the default model.
- 10,11-dihydro-20-dihydroxy-LTB4 + H+ + NADPH + O2 -> 10,11-dihydro-20-trihydroxy-LTB4 + H2O + NADP+ in the cytosol. MAR01238 (EC 1.14.13.30), encoded by CYP4F11 or CYP4F22 or CYP4F2 or CYP4F8 or CYP4F3. PMID 9862787, 8244977. Closed in the default model.
- 10,11-dihydro-20-trihydroxy-LTB4 <-> 20-COOH-10,11-dihydro-LTB4 + H+ + H2O in the cytosol. MAR01241, no gene assigned.
- 20-COOH-10,11-dihydro-LTB4 + NADP+ -> 20-COOH-LTB4 + H+ + NADPH in the cytosol. MAR01244 (EC 1.1.1.184), encoded by DHRS4 or CBR1 or CBR3. PMID 9862787, 8847485.
- 20-COOH-LTB4 + 2 H+ + NADH <-> 20-oxo-LTB4 + H2O + NAD+ in the cytosol. MAR01132 (EC 1.2.1.3), encoded by ALDH3A2 or ALDH2 or ALDH1B1 or ALDH9A1 or ALDH7A1. PMID 9799565, 9862787, 11368003.
- 20-OH-LTB4 + NAD+ <-> 20-oxo-LTB4 + H+ + NADH in the cytosol. MAR01129 (EC 1.1.1.1), encoded by ADHFE1 or ADH6 or ADH1A or ADH7 or ADH1B or ADH5 or ADH4 or ADH1C. PMID 9862787, 11368003, 9799565.
- 20-COOH-LTB4 + ATP + CoA -> 20-CoA-20-oxo-LTB4 + AMP + PPi in the cytosol. MAR01248 (EC 6.2.1.3), encoded by ACSL4 or ACSBG1 or ACSL3 or ACSBG2 or SLC27A2 or ACSL1 or ACSL6 or ACSL5 or MEIKIN. PMID 9784915. Closed in the default model.
- 10,11-dihydro-LTB4-CoA + AMP + PPi <-> 10,11-dihydro-LTB4 + ATP + CoA in the cytosol. MAR01263 (EC 6.2.1.3), encoded by ACSL4 or ACSBG1 or ACSL3 or ACSBG2 or SLC27A2 or ACSL1 or ACSL6 or ACSL5 or MEIKIN. PMID 9784915.
- 10,11-dihydro-12-epi-LTB4 <-> 10,11-dihydro-LTB4 in the cytosol. MAR01285, no gene assigned. PMID 9862787, 8244977.
- 10,11-dihydro-12-epi-LTB4 + NADP+ <-> 10,11-dihydro-12-oxo-LTB4 + H+ + NADPH in the cytosol. MAR01280 (EC 1.1.1.184), encoded by DHRS4 or CBR1 or CBR3.
- H+ + leukotriene B4 + NADPH + O2 -> 20-OH-LTB4 + H2O + NADP+ in the cytosol. MAR01126 (EC 1.14.13.30), encoded by CYP4F11 or CYP4F22 or CYP4F2 or CYP4F8 or CYP4F3.
- 20-OH-LTB4 + H+ + NADPH + O2 -> 20-dihydroxy-LTB4 + H2O + NADP+ in the cytosol. MAR01137 (EC 1.14.13.30), encoded by CYP4F11 or CYP4F22 or CYP4F2 or CYP4F8 or CYP4F3. PMID 9799565, 9862787, 11368003.
- 20-dihydroxy-LTB4 + H+ + NADPH + O2 -> 20-trihydroxy-LTB4 + H2O + NADP+ in the cytosol. MAR01139 (EC 1.14.13.30), encoded by CYP4F11 or CYP4F22 or CYP4F2 or CYP4F8 or CYP4F3. PMID 9799565, 9862787, 11368003.
- GSH + leukotriene A4 -> leukotriene C4 in the cytosol. MAR01081 (EC 4.4.1.20), encoded by LTC4S. PMID 8052639, 7937884.
- H2O + leukotriene C4 -> glutamate + LTD4 in the cytosol. MAR04796 (EC 2.3.2.2), encoded by GGT5 or GGT1 or GGTLC2 or GGT7 or GGT2P or GGT6 or GGTLC3. PMID 1968061. Closed in the default model.
- H2O + leukotriene A4 -> 12-epi-LTB4 in the cytosol. MAR01092, no gene assigned.
- H+ + leukotriene A4 + NADPH + O2 -> 5,6-epoxytetraene + H2O + NADP+ in the nucleus. MAR01096 (EC 1.13.11.31, 1.13.11.34), encoded by ALOX5 or ALOX12. PMID 10224163, 9870464, 11323741. Closed in the default model.
- 13,14-dihydro-15-oxo-lipoxin A4 + NADP+ <-> 15-oxo-lipoxin A4 + H+ + NADPH in the cytosol. MAR01098 (EC 1.1.1.-), encoded by HSD17B14 or HSD3B7 or DHRS2 or HTATIP2 or RDH10 or MDH1B or RDH12 or CBR4 or CTBP1 or RDH13 or BDH2 or HSD11B1L or SDR9C7 or SDR16C5 or HSD11B2 or SDR42E2 or SDR42E1 or WWOX or AKR1C1 or ADH5 or AKR1B10 or HSD17B11 or AKR1C4 or HSD17B8 or AKR1B15 or RDH14. PMID 10837478.
- 15-oxo-lipoxin A4 + H+ + NADH <-> lipoxin A4 + NAD+ in the cytosol. MAR01097 (EC 1.1.1.141), encoded by HPGD.
- 13,14-dihydro-15-oxo-lipoxin A4 + H+ + NADPH <-> 13,14-dihydro-lipoxin A4 + NADP+ in the cytosol. MAR01099 (EC 1.1.1.141), encoded by HPGD.
- leukotriene B4 + NAD+ -> 12-keto-LTB4 + H+ + NADH in the mitochondria. MAR01101 (EC 1.1.1.184), encoded by DHRS4 or CBR1 or CBR3. PMID 9862787, 11368003, 9799565. Closed in the default model.
- 12-keto-LTB4 + GSH <-> 12-oxo-c-LTB3 in the mitochondria. MAR01120 (EC 2.5.1.18), encoded by MGST1 or GSTO2 or GSTP1 or MGST2 or GSTT2 or GSTZ1 or GSTT2B or GSTM1 or GSTM5 or GSTM3 or MGST3 or PTGES or GSTO1 or HPGDS or GSTM4 or GSTA4 or GSTA3 or GSTA5 or GSTK1 or GSTM2 or GSTA1 or GSTA2. PMID 8244977.
- 10,11-dihydro-12R-hydroxy-LTC4 + NADP+ <-> 12-oxo-c-LTB3 + H+ + NADPH in the mitochondria. MAR01124 (EC 1.1.1.184), encoded by DHRS4 or CBR1 or CBR3. PMID 8244977.
- 12-keto-LTB4 + H+ + NADH -> 10,11-dihydro-12-oxo-LTB4 + NAD+ in the mitochondria. MAR01229 (EC 1.3.1.-), encoded by PTGR1 or HSD17B12 or TECRL. PMID 9862787, 8244977. Closed in the default model.
- 10,11-dihydro-12-oxo-LTB4 + H+ + NADPH -> 10,11-dihydro-LTB4 + NADP+ in the mitochondria. MAR01232 (EC 1.1.1.184), encoded by DHRS4 or CBR1 or CBR3. PMID 9862787, 8244977. Closed in the default model.
- leukotriene B4 + NADP+ -> 12-keto-LTB4 + H+ + NADPH in the mitochondria. MAR01102 (EC 1.1.1.184), encoded by DHRS4 or CBR1 or CBR3. PMID 7929234, 1326548.
- leukotriene B4 + NAD+ -> 12-keto-LTB4 + H+ + NADH in the endoplasmic reticulum. MAR01103 (EC 1.1.1.184), encoded by DHRS4 or CBR1 or CBR3. PMID 9862787, 11368003, 9799565.
- 12-keto-LTB4 + H+ + NADPH + O2 -> 12-oxo-20-hydroxy-LTB4 + H2O + NADP+ in the endoplasmic reticulum. MAR01108 (EC 1.14.13.30), encoded by CYP4F11 or CYP4F22 or CYP4F2 or CYP4F8 or CYP4F3. PMID 9799565, 9862787, 11368003.
- 12-oxo-20-hydroxy-LTB4 + H+ + NADPH + O2 -> 12-oxo-20-dihydroxy-LTB4 + H2O + NADP+ in the endoplasmic reticulum. MAR01110 (EC 1.14.13.30), encoded by CYP4F11 or CYP4F22 or CYP4F2 or CYP4F8 or CYP4F3. PMID 9799565, 9862787, 11368003.
- 12-oxo-20-dihydroxy-LTB4 + H+ + NADPH + O2 -> 12-oxo-20-trihydroxy-LTB4 + H2O + NADP+ in the endoplasmic reticulum. MAR01112 (EC 1.14.13.30), encoded by CYP4F11 or CYP4F22 or CYP4F2 or CYP4F8 or CYP4F3. PMID 9799565, 9862787, 11368003.
- 12-oxo-20-carboxy-LTB4 + H+ + H2O <-> 12-oxo-20-trihydroxy-LTB4 in the endoplasmic reticulum. MAR01115, no gene assigned. PMID 9799565, 9862787, 11368003.
- 12-keto-LTB4 + GSH <-> 12-oxo-c-LTB3 in the endoplasmic reticulum. MAR01121 (EC 2.5.1.18), encoded by MGST1 or GSTO2 or GSTP1 or MGST2 or GSTT2 or GSTZ1 or GSTT2B or GSTM1 or GSTM5 or GSTM3 or MGST3 or PTGES or GSTO1 or HPGDS or GSTM4 or GSTA4 or GSTA3 or GSTA5 or GSTK1 or GSTM2 or GSTA1 or GSTA2. PMID 8244977.
- leukotriene B4 + NADP+ -> 12-keto-LTB4 + H+ + NADPH in the peroxisome. MAR01105 (EC 1.1.1.184), encoded by DHRS4 or CBR1 or CBR3. PMID 7929234, 1326548.
- 12-keto-LTB4 + GSH <-> 12-oxo-c-LTB3 in the peroxisome. MAR01122 (EC 2.5.1.18), encoded by MGST1 or GSTO2 or GSTP1 or MGST2 or GSTT2 or GSTZ1 or GSTT2B or GSTM1 or GSTM5 or GSTM3 or MGST3 or PTGES or GSTO1 or HPGDS or GSTM4 or GSTA4 or GSTA3 or GSTA5 or GSTK1 or GSTM2 or GSTA1 or GSTA2. PMID 8244977.
- 10,11-dihydro-12R-hydroxy-LTC4 + NADP+ <-> 12-oxo-c-LTB3 + H+ + NADPH in the peroxisome. MAR01125 (EC 1.1.1.184), encoded by DHRS4 or CBR1 or CBR3. PMID 8244977.
- 12-keto-LTB4 + H+ + NADH -> 10,11-dihydro-12-oxo-LTB4 + NAD+ in the peroxisome. MAR01230 (EC 1.3.1.-), encoded by PTGR1 or HSD17B12 or TECRL. PMID 9862787, 8244977.
- 10,11-dihydro-12-oxo-LTB4 + H+ + NADPH -> 10,11-dihydro-LTB4 + NADP+ in the peroxisome. MAR01233 (EC 1.1.1.184), encoded by DHRS4 or CBR1 or CBR3. PMID 9862787, 8244977. Closed in the default model.
- 10,11-dihydro-12-epi-LTB4 + NADP+ <-> 10,11-dihydro-12-oxo-LTB4 + H+ + NADPH in the peroxisome. MAR01282 (EC 1.1.1.184), encoded by DHRS4 or CBR1 or CBR3.
- leukotriene B4 + NAD+ -> 12-keto-LTB4 + H+ + NADH in the peroxisome. MAR01106 (EC 1.1.1.184), encoded by DHRS4 or CBR1 or CBR3. PMID 9862787, 11368003, 9799565. Closed in the default model.
- 12-oxo-10,11-dihydro-20-COOH-LTB4 + NADP+ <-> 12-oxo-20-carboxy-LTB4 + H+ + NADPH in the cytosol. MAR01116 (EC 1.1.1.184), encoded by DHRS4 or CBR1 or CBR3. PMID 8244977, 9862787.
- 12-oxo-10,11-dihydro-20-COOH-LTB4 + NADP+ <-> 12-oxo-20-carboxy-LTB4 + H+ + NADPH in the endoplasmic reticulum. MAR01117 (EC 1.1.1.184), encoded by DHRS4 or CBR1 or CBR3. PMID 8244977, 9862787.
- H+ + leukotriene B4 + NADPH + O2 -> 20-OH-LTB4 + H2O + NADP+ in the mitochondria. MAR01127 (EC 1.14.13.30), encoded by CYP4F11 or CYP4F22 or CYP4F2 or CYP4F8 or CYP4F3.
- 20-OH-LTB4 + NAD+ <-> 20-oxo-LTB4 + H+ + NADH in the mitochondria. MAR01130 (EC 1.1.1.1), encoded by ADHFE1 or ADH6 or ADH1A or ADH7 or ADH1B or ADH5 or ADH4 or ADH1C. PMID 9862787, 11368003, 9799565.
- 20-COOH-LTB4 + 2 H+ + NADH <-> 20-oxo-LTB4 + H2O + NAD+ in the mitochondria. MAR01133 (EC 1.2.1.3), encoded by ALDH3A2 or ALDH2 or ALDH1B1 or ALDH9A1 or ALDH7A1. PMID 9799565, 9862787, 11368003.
- H+ + leukotriene B4 + NADPH + O2 -> 20-OH-LTB4 + H2O + NADP+ in the endoplasmic reticulum. MAR01128 (EC 1.14.13.30), encoded by CYP4F11 or CYP4F22 or CYP4F2 or CYP4F8 or CYP4F3. Closed in the default model.
- 20-OH-LTB4 + NAD+ -> 20-oxo-LTB4 + H+ + NADH in the endoplasmic reticulum. MAR01131 (EC 1.1.1.1), encoded by ADHFE1 or ADH6 or ADH1A or ADH7 or ADH1B or ADH5 or ADH4 or ADH1C. PMID 9862787, 11368003, 9799565. Closed in the default model.
- 20-OH-LTB4 + H+ + NADPH + O2 -> 20-dihydroxy-LTB4 + H2O + NADP+ in the endoplasmic reticulum. MAR01138 (EC 1.14.13.30), encoded by CYP4F11 or CYP4F22 or CYP4F2 or CYP4F8 or CYP4F3. PMID 9799565, 9862787, 11368003. Closed in the default model.
- 20-dihydroxy-LTB4 -> 20-oxo-LTB4 + H2O in the endoplasmic reticulum. MAR01136, no gene assigned. PMID 9799565, 9862787, 11368003. Closed in the default model.
- 20-dihydroxy-LTB4 + H+ + NADPH + O2 -> 20-trihydroxy-LTB4 + H2O + NADP+ in the endoplasmic reticulum. MAR01140 (EC 1.14.13.30), encoded by CYP4F11 or CYP4F22 or CYP4F2 or CYP4F8 or CYP4F3. PMID 9799565, 9862787, 11368003. Closed in the default model.
- 20-COOH-LTB4 + 2 H+ + NADH -> 20-oxo-LTB4 + H2O + NAD+ in the endoplasmic reticulum. MAR01134 (EC 1.2.1.3), encoded by ALDH3A2 or ALDH2 or ALDH1B1 or ALDH9A1 or ALDH7A1. PMID 9799565, 9862787, 11368003. Closed in the default model.
- 20-COOH-LTB4 + H+ + H2O -> 20-trihydroxy-LTB4 in the endoplasmic reticulum. MAR01142, no gene assigned. PMID 9799565, 9862787, 11368003. Closed in the default model.
- 5-oxo-6-trans-LTB4 + H+ + NADPH <-> 6-trans-LTB4 + NADP+ in the cytosol. MAR01146 (EC 1.1.1.184), encoded by DHRS4 or CBR1 or CBR3. PMID 9694844.
- 5-oxo-6-trans-LTB4 + H+ + NADPH <-> 6-trans-LTB4 + NADP+ in the mitochondria. MAR01147 (EC 1.1.1.184), encoded by DHRS4 or CBR1 or CBR3. PMID 9694844.
- 5-oxo-6-trans-LTB4 + H+ + NADPH <-> 6-trans-LTB4 + NADP+ in the peroxisome. MAR01148 (EC 1.1.1.184), encoded by DHRS4 or CBR1 or CBR3. PMID 9694844.
- 5-oxo-6-trans-LTB4 + H+ + NADPH <-> 6,7-dihydro-5-oxo-LTB4 + NADP+ in the cytosol. MAR01149, encoded by CYP3A43 or CYP2D6 or CYP3A5 or CYP2C18 or CYP2E1 or CYP2J2 or CYP19A1 or CYP1B1 or CYP2C9 or CYP2C8 or CYP1A1 or CYP1A2 or CYP4B1 or CYP2U1 or CYP3A4 or CYP3A7 or CYP2S1 or CYP4F11 or CYP4Z1 or CYP4F12 or CYP4X1 or CYP4F8 or CYP2B6 or CYP2F1 or CYP2A13 or CYP2A7 or CYP2A6 or CYP3A7-CYP3A51P.
- 6,7-dihydro-5-oxo-LTB4 + H+ + NADPH <-> 6,7-dihydro-LTB4 + NADP+ in the cytosol. MAR01153 (EC 1.14.14.1), encoded by CYP3A43 or CYP2D6 or CYP3A5 or CYP2C18 or CYP2E1 or CYP2J2 or CYP19A1 or CYP1B1 or CYP2C9 or CYP2C8 or CYP1A1 or CYP1A2 or CYP4B1 or CYP2U1 or CYP3A4 or CYP3A7 or CYP2C19 or CYP2S1 or CYP4F11 or CYP4Z1 or CYP4F12 or CYP4X1 or CYP4F8 or CYP2B6 or CYP2F1 or CYP2A13 or CYP2A7 or CYP2A6 or CYP3A7-CYP3A51P. PMID 9694844.
- 5-oxo-12(R)-hydroxy-eicosa-(8E,10E,14Z)-trienoyl-CoA + AMP + PPi <-> 6,7-dihydro-5-oxo-LTB4 + ATP + CoA in the cytosol. MAR01157 (EC 6.2.1.3), encoded by ACSL4 or ACSBG1 or ACSL3 or ACSBG2 or SLC27A2 or ACSL1 or ACSL6 or ACSL5 or MEIKIN. PMID 9784915.
- 5-oxo-6-trans-LTB4 + H+ + NADPH <-> 6,7-dihydro-5-oxo-LTB4 + NADP+ in the mitochondria. MAR01150, encoded by CYP3A43 or CYP2D6 or CYP3A5 or CYP2C18 or CYP2E1 or CYP2J2 or CYP19A1 or CYP1B1 or CYP2C9 or CYP2C8 or CYP1A1 or CYP1A2 or CYP4B1 or CYP2U1 or CYP3A4 or CYP3A7 or CYP2S1 or CYP4F11 or CYP4Z1 or CYP4F12 or CYP4X1 or CYP4F8 or CYP2B6 or CYP2F1 or CYP2A13 or CYP2A7 or CYP2A6 or CYP3A7-CYP3A51P.
- 6,7-dihydro-5-oxo-LTB4 + H+ + NADPH <-> 6,7-dihydro-LTB4 + NADP+ in the mitochondria. MAR01154 (EC 1.14.14.1), encoded by CYP3A43 or CYP2D6 or CYP3A5 or CYP2C18 or CYP2E1 or CYP2J2 or CYP19A1 or CYP1B1 or CYP2C9 or CYP2C8 or CYP1A1 or CYP1A2 or CYP4B1 or CYP2U1 or CYP3A4 or CYP3A7 or CYP2C19 or CYP2S1 or CYP4F11 or CYP4Z1 or CYP4F12 or CYP4X1 or CYP4F8 or CYP2B6 or CYP2F1 or CYP2A13 or CYP2A7 or CYP2A6 or CYP3A7-CYP3A51P. PMID 9694844.
- 5-oxo-6-trans-LTB4 + H+ + NADPH <-> 6,7-dihydro-5-oxo-LTB4 + NADP+ in the endoplasmic reticulum. MAR01151, encoded by CYP3A43 or CYP2D6 or CYP3A5 or CYP2C18 or CYP2E1 or CYP2J2 or CYP19A1 or CYP1B1 or CYP2C9 or CYP2C8 or CYP1A1 or CYP1A2 or CYP4B1 or CYP2U1 or CYP3A4 or CYP3A7 or CYP2S1 or CYP4F11 or CYP4Z1 or CYP4F12 or CYP4X1 or CYP4F8 or CYP2B6 or CYP2F1 or CYP2A13 or CYP2A7 or CYP2A6 or CYP3A7-CYP3A51P.
- 6,7-dihydro-5-oxo-LTB4 + H+ + NADPH <-> 6,7-dihydro-LTB4 + NADP+ in the endoplasmic reticulum. MAR01155 (EC 1.14.14.1), encoded by CYP3A43 or CYP2D6 or CYP3A5 or CYP2C18 or CYP2E1 or CYP2J2 or CYP19A1 or CYP1B1 or CYP2C9 or CYP2C8 or CYP1A1 or CYP1A2 or CYP4B1 or CYP2U1 or CYP3A4 or CYP3A7 or CYP2C19 or CYP2S1 or CYP4F11 or CYP4Z1 or CYP4F12 or CYP4X1 or CYP4F8 or CYP2B6 or CYP2F1 or CYP2A13 or CYP2A7 or CYP2A6 or CYP3A7-CYP3A51P. PMID 9694844.
- 5-oxo-6-trans-LTB4 + H+ + NADPH <-> 6,7-dihydro-5-oxo-LTB4 + NADP+ in the peroxisome. MAR01152, encoded by CYP3A43 or CYP2D6 or CYP3A5 or CYP2C18 or CYP2E1 or CYP2J2 or CYP19A1 or CYP1B1 or CYP2C9 or CYP2C8 or CYP1A1 or CYP1A2 or CYP4B1 or CYP2U1 or CYP3A4 or CYP3A7 or CYP2S1 or CYP4F11 or CYP4Z1 or CYP4F12 or CYP4X1 or CYP4F8 or CYP2B6 or CYP2F1 or CYP2A13 or CYP2A7 or CYP2A6 or CYP3A7-CYP3A51P.
- 6,7-dihydro-5-oxo-LTB4 + H+ + NADPH <-> 6,7-dihydro-LTB4 + NADP+ in the peroxisome. MAR01156 (EC 1.14.14.1), encoded by CYP3A43 or CYP2D6 or CYP3A5 or CYP2C18 or CYP2E1 or CYP2J2 or CYP19A1 or CYP1B1 or CYP2C9 or CYP2C8 or CYP1A1 or CYP1A2 or CYP4B1 or CYP2U1 or CYP3A4 or CYP3A7 or CYP2C19 or CYP2S1 or CYP4F11 or CYP4Z1 or CYP4F12 or CYP4X1 or CYP4F8 or CYP2B6 or CYP2F1 or CYP2A13 or CYP2A7 or CYP2A6 or CYP3A7-CYP3A51P. PMID 9694844.
- 5-oxo-12(R)-hydroxy-eicosa-(8E,10E,14Z)-trienoyl-CoA + AMP + PPi -> 6,7-dihydro-5-oxo-LTB4 + ATP + CoA in the mitochondria. MAR01158 (EC 6.2.1.3), encoded by ACSL4 or ACSBG1 or ACSL3 or ACSBG2 or SLC27A2 or ACSL1 or ACSL6 or ACSL5 or MEIKIN. PMID 9784915. Closed in the default model.
- 5-oxo-12(R)-hydroxy-eicosa-(8E,10E,14Z)-trienoyl-CoA + AMP + PPi -> 6,7-dihydro-5-oxo-LTB4 + ATP + CoA in the endoplasmic reticulum. MAR01159 (EC 6.2.1.3), encoded by ACSL4 or ACSBG1 or ACSL3 or ACSBG2 or SLC27A2 or ACSL1 or ACSL6 or ACSL5 or MEIKIN. PMID 9784915. Closed in the default model.